AGORA2 Clostridium botulinum A str ATCC 3502: Heme synthesis
Organism: Clostridium botulinum A str ATCC 3502
7 reactions and 4 genes.

1. Ferrochelatase, Cytosol
   Fe2+ + Protoporphyrin -> 2 H+ + Protoheme  (cytosol)
   MetaNetX MNXR70157

2. glutamate-1-semialdehyde aminotransferase, EC 5.4.3.8
   L-Glutamate 1-semialdehyde <-> 5-Amino-4-oxopentanoate  (cytosol)
   MetaNetX MNXR2422

3. Porphobilinogen Synthase, EC 4.2.1.24
   2 5-Amino-4-oxopentanoate -> 2 H2O + H+ + Porphobilinogen  (cytosol)
   Genes: g.1398.peg.3298
   Rhea 24067; KEGG R00036; MetaNetX MNXR103095

4. Hydroxymethylbilane Synthase, EC 2.5.1.61, 4.3.1.8
   H2O + 4 Porphobilinogen -> Hydroxymethylbilane + 4 Ammonium  (cytosol)
   Genes: g.1398.peg.3021
   Rhea 13188; KEGG R00084; MetaNetX MNXR100658

5. Uroporphyrinogen-Iii Synthase, EC 4.2.1.75
   Hydroxymethylbilane -> H2O + Uroporphyrinogen III  (cytosol)
   Genes: g.1398.peg.3390
   KEGG R03165; MetaNetX MNXR105139

6. Uroporphyrinogen Decarboxylase (Uroporphyrinogen Iii), EC 4.1.1.37
   4 H+ + Uroporphyrinogen III -> 4 CO2 + Coproporphyrinogen III  (cytosol)
   KEGG R03197; MetaNetX MNXR105140

7. Coproporphyrinogen Oxidase (O2 Required), EC 1.3.3.3
   Coproporphyrinogen III + 2 H+ + O2 -> 2 CO2 + 2 H2O + Protoporphyrinogen IX  (cytosol)
   Genes: g.1398.peg.2337
   Rhea 18260; KEGG R03220; MetaNetX MNXR96880